P1_F7 (Mvgnu/glyclact): Anaplerotic Reactions
Organism: an organism or community that the file does not name
4 reactions and 7 genes.
The model file names no subsystems; reactions are grouped by the subsystem or pathway that their identifiers have in BiGG, VMH, KEGG or MetaCyc, so a group may be only a fragment of its pathway.

- L-Malate + NAD+ => CO2 + NADH + Pyruvate in the cytosol. Malic enzyme (NAD) (EC 1.1.1.38, 1.1.1.39), encoded by GPOEDKCD_00586 or GPOEDKCD_01429.
- L-Malate + NADP+ => CO2 + NADPH + Pyruvate in the cytosol. Malic enzyme (NADP) (EC 1.1.1.40), encoded by GPOEDKCD_00510 or GPOEDKCD_01429.
- H2O + Diphosphate => H+ + 2 Phosphate in the cytosol. Inorganic diphosphatase (EC 3.6.1.1), encoded by GPOEDKCD_00517 or GPOEDKCD_01059 or GPOEDKCD_01061.
- ATP + Oxaloacetate => ADP + CO2 + Phosphoenolpyruvate in the cytosol. Phosphoenolpyruvate carboxykinase (EC 4.1.1.49), encoded by GPOEDKCD_00642.